Thiamine metabolism in Escherichia coli HS
Subsystem of AGORA2 Escherichia coli HS, a genome-scale metabolic model of Escherichia coli HS, version 2.01. It holds 15 reactions and 22 genes.

1. 4-amino-5-hydroxymethyl-2-methylpyrimidine synthetase
   5-amino-1-(5-phospho-D-ribosyl)imidazole + H2O => 4-Amino-5-hydroxymethyl-2-methylpyrimidine + glycolaldehyde + 0.5 O2 + phosphate  (cytosol)
   Genes: ECHS_RS20805

2. hydroxymethylpyrimidine kinase (ATP), EC 2.7.1.49
   4-Amino-5-hydroxymethyl-2-methylpyrimidine + ATP => 4-Amino-2-methyl-5-phosphomethylpyrimidine + ADP + H+  (cytosol)
   Genes: ECHS_RS11090

3. phosphomethylpyrimidine kinase, EC 2.7.4.7
   4-Amino-2-methyl-5-phosphomethylpyrimidine + ATP => 2-Methyl-4-amino-5-hydroxymethylpyrimidine diphosphate + ADP  (cytosol)
   Genes: 331112.6.2191_18.peg

4. thiamine-phosphate diphosphorylase, EC 2.5.1.3
   2-Methyl-4-amino-5-hydroxymethylpyrimidine diphosphate + 4-Methyl-5-(2-phosphoethyl)-thiazole + H+ => Diphosphate + Thiamin monophosphate  (cytosol)
   Genes: ECHS_RS20800

5. Thiamin Phosphatase, EC 3.1.3.1, 3.1.3.100, 3.1.3.2
   H2O + Thiamin monophosphate => phosphate + Thiamin  (cytosol)

6. thiamine kinase, EC 2.7.1.89
   ATP + Thiamin => ADP + H+ + Thiamin monophosphate  (cytosol)
   Genes: ECHS_RS06035 or WP_001116565.1

7. thiamine-phosphate kinase, EC 2.7.4.16
   ATP + Thiamin monophosphate => ADP + Thiamine diphosphate  (cytosol)
   Genes: WP_000742089.1 or ECHS_RS02420

8. Thiamine-phosphate diphosphorylase
   2-Methyl-4-amino-5-hydroxymethylpyrimidine diphosphate + 4-Methyl-5-[2-(phosphonooxy)ethyl]-1,3-thiazole-2-carboxylate + 2 H+ <=> CO2 + Diphosphate + Thiamin monophosphate  (cytosol)
   Genes: 331112.6.4112_5.peg

9. thiaminase, EC 3.5.99.2
   H2O + Thiamin => 4-Amino-5-hydroxymethyl-2-methylpyrimidine + 4-Methyl-5-(2-hydroxyethyl)-thiazole + H+  (cytosol)
   Genes: WP_000766900.1 or WP_001237072.1 or ECHS_RS03535

10. hydroxyethylthiazole kinase, EC 2.7.1.50
   4-Methyl-5-(2-hydroxyethyl)-thiazole + ATP => 4-Methyl-5-(2-phosphoethyl)-thiazole + ADP + H+  (cytosol)
   Genes: ECHS_RS11095 or WP_001195564.1

11. 4-amino-2-methyl-5-phosphomethylpyrimidine synthetase
   5-amino-1-(5-phospho-D-ribosyl)imidazole + H2O + NAD+ => 4-Amino-2-methyl-5-phosphomethylpyrimidine + 2 Formate + 3 H+ + NADH  (cytosol)

12. 4-amino-2-methyl-5-phosphomethylpyrimidine synthetase
   5-amino-1-(5-phospho-D-ribosyl)imidazole + S-Adenosyl-L-methionine => 4-Amino-2-methyl-5-phosphomethylpyrimidine + carbon monoxide + 5-Deoxyadenosine + Formate + 2 H+ + L-methionine  (cytosol)
   Genes: 331112.6.4113_16.peg

13. tRNA uracil 4-sulfurtransferase
   Adenylyl-[ThiS protein] + S-sulfanylcysteine-[IscS protein] + NADPH <=> AMP + HS-[IscS protein] + NADP+ + Thiocarboxy-[ThiS protein]  (cytosol)
   Genes: 331112.6.483_21.peg

14. Thiazole synthase
   1-deoxy-D-xylulose 5-phosphate + Iminoglycine + Thiocarboxy-[ThiS protein] <=> 2-[(2R,5Z)-2-Carboxy-4-methylthiazol-5(2H)-ylidene]ethyl phosphate + 2 H2O + H+ + [ThiS protein]  (cytosol)
   Genes: 331112.6.4109.peg

15. thiazole phosphate synthesis
   ATP + L-cysteine + 1-deoxy-D-xylulose 5-phosphate + L-tyrosine => 4-Hydroxy-benzyl alcohol + 4-Methyl-5-(2-phosphoethyl)-thiazole + L-alanine + AMP + CO2 + H2O + H+ + Diphosphate  (cytosol)
   Genes: (ECHS_RS20790 or WP_001166232.1) and WP_000144539.1 and unknown gene and ECHS_RS20795 and unknown gene and ECHS_RS20785